712124.0 (lanl/friendlyNets): Propanoate metabolism
Organism: Actinomyces sp. oral taxon 448
4 reactions and 5 genes.
The model file names no subsystems; reactions are grouped by the subsystem or pathway that their identifiers have in BiGG, VMH, KEGG or MetaCyc, so a group may be only a fragment of its pathway.

1. propanoyl-CoA:formate C-propanoyltransferase, EC 2.3.1.-, 2.3.1.54
   CoA + 2-Oxobutyrate <=> Formate + Propionyl-CoA  (cytosol)
   Genes: EGQ73752.1 or EGQ73753.1

2. propanoyl-CoA:phosphate propanoyltransferase, EC 2.3.1.-, 2.3.1.222, 2.3.1.8
   Phosphate + Propionyl-CoA <=> Propionyl phosphate + CoA  (cytosol)
   Genes: EGQ74307.1

3. (2S,3R)-3-Hydroxybutane-1,2,3-tricarboxylate hydro-lyase, EC 4.2.1.99
   Methylisocitrate <=> cis-2-Methylaconitate + H2O  (cytosol)
   Genes: EGQ73273.1

4. Propane-1,3-diol:NAD+ 1-oxidoreductase, EC 1.1.1.1, 1.1.1.202
   Propanal + NADH + H+ <=> Optal + NAD  (cytosol)
   Genes: EGQ74332.1

Genes: EGQ73752.1, EGQ73753.1, EGQ74307.1, EGQ73273.1, EGQ74332.1